Toluene degradation - Mycobacterium tuberculosis KZN 4207
KEGG pathway mtk00623
Organism: Mycobacterium tuberculosis KZN 4207 (Prokaryotes > Bacteria > Actinomycetota > Mycobacterium)
The steps and any description are KEGG's general ones. This genome's genes are matched to them by orthology.
Class: Metabolism > Xenobiotics biodegradation and metabolism

[Reactions]
* 3-Chloro-2-methyldienelactone => 3-Chloro-2-methylmaleylacetate. 3-Chloro-2-methyldienelactone + H2O <=> 3-Chloro-2-methylmaleylacetate (R09220, EC 3.1.1.45). Catalysed by carboxymethylenebutenolidase: TBSG_01940.
* 2-Chloro-5-methyl-cis-dienelactone => 2-Chloro-5-methylmaleylacetate. 2-Chloro-5-methyl-cis-dienelactone + H2O <=> 2-Chloro-5-methylmaleylacetate (R09222, EC 3.1.1.45). Catalysed by carboxymethylenebutenolidase: TBSG_01940.
